# Amino sugar and nucleotide sugar metabolism - Limosilactobacillus reuteri TD1
KEGG pathway lrr00520
Organism: Limosilactobacillus reuteri TD1 (Prokaryotes > Bacteria > Bacilli > Limosilactobacillus)
The steps and any description are KEGG's general ones. This genome's genes are matched to them by orthology.
Class: Metabolism > Glycan biosynthesis and metabolism

UDP-MurNAc biosynthesis, Fru-6P => UDP-MurNAc (module M00995, complete in this genome):
(1) D-Fructose 6-phosphate => D-Glucosamine 6-phosphate. L-Glutamine + D-Fructose 6-phosphate <=> L-Glutamate + D-Glucosamine 6-phosphate (R00768, EC 2.6.1.16). Catalysed by glutamine---fructose-6-phosphate transaminase (isomerizing): N134_02175.
(2) D-Glucosamine 6-phosphate <=> alpha-D-Glucosamine 1-phosphate. alpha-D-Glucosamine 1-phosphate <=> D-Glucosamine 6-phosphate (R02060, EC 5.4.2.10). Catalysed by phosphoglucosamine mutase: glmM (N134_02170).
(3) alpha-D-Glucosamine 1-phosphate => N-Acetyl-alpha-D-glucosamine 1-phosphate. Acetyl-CoA + alpha-D-Glucosamine 1-phosphate <=> CoA + N-Acetyl-alpha-D-glucosamine 1-phosphate (R05332, EC 2.3.1.157). Catalysed by bifunctional UDP-N-acetylglucosamine pyrophosphorylase / glucosamine-1-phosphate N-acetyltransferase: glmU (N134_01150).
(4) N-Acetyl-alpha-D-glucosamine 1-phosphate => UDP-N-acetyl-alpha-D-glucosamine. UTP + N-Acetyl-alpha-D-glucosamine 1-phosphate <=> Diphosphate + UDP-N-acetyl-alpha-D-glucosamine (R00416, EC 2.7.7.23). Catalysed by bifunctional UDP-N-acetylglucosamine pyrophosphorylase / glucosamine-1-phosphate N-acetyltransferase: glmU.
(5) UDP-N-acetyl-alpha-D-glucosamine => UDP-N-acetyl-3-(1-carboxyvinyl)-D-glucosamine. Phosphoenolpyruvate + UDP-N-acetyl-alpha-D-glucosamine <=> UDP-N-acetyl-3-(1-carboxyvinyl)-D-glucosamine + Orthophosphate (R00660, EC 2.5.1.7). Catalysed by UDP-N-acetylglucosamine 1-carboxyvinyltransferase: N134_01205, N134_02525.
(6) UDP-N-acetyl-3-(1-carboxyvinyl)-D-glucosamine => UDP-N-acetylmuramate. UDP-N-acetylmuramate + NAD+ <=> UDP-N-acetyl-3-(1-carboxyvinyl)-D-glucosamine + NADH + H+ (R03191, EC 1.3.1.98). Catalysed by UDP-N-acetylmuramate dehydrogenase: murB (N134_02145). Alternatively: UDP-N-acetylmuramate + NADP+ <=> UDP-N-acetyl-3-(1-carboxyvinyl)-D-glucosamine + NADPH + H+ (R03192, EC 1.3.1.98). Catalysed by UDP-N-acetylmuramate dehydrogenase: murB.

UDP-Glc biosynthesis, Glc => UDP-Glc (module M00549, complete in this genome):
(1) alpha-D-Glucose => alpha-D-Glucose 6-phosphate. ATP + alpha-D-Glucose <=> ADP + alpha-D-Glucose 6-phosphate (R01786, EC 2.7.1.2). Catalysed by glucokinase: N134_06765.
(2) alpha-D-Glucose 6-phosphate <=> D-Glucose 1-phosphate. D-Glucose 1-phosphate <=> alpha-D-Glucose 6-phosphate (R00959, EC 5.4.2.2). Catalysed by phosphoglucomutase: N134_01985.
(3) D-Glucose 1-phosphate <=> UDP-glucose. UTP + D-Glucose 1-phosphate <=> Diphosphate + UDP-glucose (R00289, EC 2.7.7.9). Catalysed by UTP--glucose-1-phosphate uridylyltransferase: N134_01945.

UDP-Gal biosynthesis, Gal => UDP-Gal (module M00554, complete in this genome):
(1) alpha-D-Galactose => alpha-D-Galactose 1-phosphate. ATP + alpha-D-Galactose <=> ADP + alpha-D-Galactose 1-phosphate (R01092, EC 2.7.1.6). Catalysed by galactokinase: N134_09415.
(2) alpha-D-Galactose 1-phosphate <=> UDP-alpha-D-galactose. UDP-glucose + alpha-D-Galactose 1-phosphate <=> D-Glucose 1-phosphate + UDP-alpha-D-galactose (R00955, EC 2.7.7.12). Catalysed by UDPglucose--hexose-1-phosphate uridylyltransferase: N134_09410.

UDP-Galf biosynthesis, UDP-Glc => UDP-Galf (module M01004, complete in this genome):
(1) UDP-glucose <=> UDP-alpha-D-galactose (R00291, EC 5.1.3.2). Catalysed by UDP-glucose 4-epimerase: N134_01790.
(2) UDP-alpha-D-galactose <=> UDP-alpha-D-galactofuranose (R00505, EC 5.4.99.9). Catalysed by UDP-galactopyranose mutase: N134_07630.

Further reactions:
D-Glucosamine 6-phosphate => D-Fructose 6-phosphate. D-Glucosamine 6-phosphate + H2O <=> D-Fructose 6-phosphate + Ammonia (R00765, EC 3.5.99.6). Catalysed by glucosamine-6-phosphate deaminase: N134_05630.
UDP-N-acetyl-alpha-D-glucosamine <=> UDP-N-acetyl-D-mannosamine (R00420, EC 5.1.3.14). Catalysed by UDP-N-acetylglucosamine 2-epimerase (non-hydrolysing): N134_01655, N134_07720.
alpha-D-Glucose 6-phosphate <=> beta-D-Fructose 6-phosphate (R02740, EC 5.3.1.9). Catalysed by glucose-6-phosphate isomerase: pgi (N134_02225).
alpha-D-Glucose 6-phosphate <=> D-Fructose 6-phosphate (R13199, EC 5.3.1.9). Catalysed by glucose-6-phosphate isomerase: pgi.
D-Glucose 1-phosphate => dTDP-glucose. dTTP + D-Glucose 1-phosphate <=> Diphosphate + dTDP-glucose (R02328, EC 2.7.7.24). Catalysed by glucose-1-phosphate thymidylyltransferase: N134_07555.
UDP-L-arabinose <=> UDP-L-arabinofuranose (R09009, EC 5.4.99.9). Catalysed by UDP-galactopyranose mutase: N134_07630.
D-Fructose => D-Fructose 6-phosphate. ATP + D-Fructose <=> ADP + D-Fructose 6-phosphate (R00760, EC 2.7.1.4). Catalysed by fructokinase: N134_04925.

Modules complete in this genome:
UDP-Glc biosynthesis, Glc => UDP-Glc (M00549)
UDP-Gal biosynthesis, Gal => UDP-Gal (M00554)
UDP-GlcNAc biosynthesis, prokaryotes, Fru-6P => UDP-GlcNAc (M00909)
UDP-MurNAc biosynthesis, Fru-6P => UDP-MurNAc (M00995)
UDP-Galf biosynthesis, UDP-Glc => UDP-Galf (M01004)
